Xylene degradation in Furfurilactobacillus rossiae DSM 15814
Subsystem of Lactobacillus rossiae DSM 15814 (Tjmoutinho/Lactobacillus), a genome-scale metabolic model of Furfurilactobacillus rossiae DSM 15814. It holds 3 reactions and 2 genes.
The model file names no subsystems; reactions are grouped by the subsystem or pathway that their identifiers have in BiGG, VMH, KEGG or MetaCyc, so a group may be only a fragment of its pathway.

- H2O + 2-Hydroxy-6-oxo-7-methylocta-2,4-dienoate <=> H+ + Oxopent-4-enoate + Isobutyrate in the cytosol. 2-Hydroxy-6-oxo-7-methylocta-2,4-dienoate acylhydrolase (EC 3.7.1.-), encoded by 1114972_._5_._peg_._1258.
- Acetate + H+ + Oxopent-4-enoate <=> H2O + 2-Hydroxy-6-oxo-hept-2,4-dienoate in the cytosol. 2-hydroxymuconic semi-aldehyde (m-xylene) (EC 3.7.1.-), encoded by 1114972_._5_._peg_._1258.
- NAD + CoA + Propanal <=> NADH + H+ + Propionyl-CoA in the cytosol. propanal:NAD+ oxidoreductase (CoA-acylating) (EC 1.2.1.-, 1.2.1.87), encoded by 1114972_._5_._peg_._1299.

Genes: 1114972_._5_._peg_._1258, 1114972_._5_._peg_._1299